One subsystem of Path2Models BMID000000142835, a genome-scale metabolic model of Helicobacter pylori (strain 52): 27 reactions and 17 genes.
The model assigns no subsystems; reactions are grouped by the KEGG pathway of their KEGG reaction, so a group may be only a fragment of its pathway. Arrows are two-way because the pipeline did not curate directions.

- H2O + D-glyceraldehyde 3-phosphate + L-tryptophan zwitterion ⇌ L-serine + (1S,2R)-1-C-(indol-3-yl)glycerol 3-phosphate(2-) in the intracellular. L-serine hydro-lyase [adding 1-C-(indol-3-yl)glycerol 3-phosphate; L-tryptophan and glyceraldehyde-3-phosphate-forming] (EC 4.2.1.20), encoded by HPKB_1213 or HPKB_1214.
- indole + D-glyceraldehyde 3-phosphate ⇌ (1S,2R)-1-C-(indol-3-yl)glycerol 3-phosphate(2-) in the intracellular. (1S,2R)-1-C-(indol-3-yl)glycerol 3-phosphate D-glyceraldehyde-3-phosphate-lyase (EC 4.1.2.8, 4.2.1.20), encoded by HPKB_1213.
- H(+) + 1-(2-carboxylatophenylamino)-1-deoxy-D-ribulose 5-phosphate(3-) ⇌ CO(2) + H2O + (1S,2R)-1-C-(indol-3-yl)glycerol 3-phosphate(2-) in the intracellular. 1-(2-Carboxyphenylamino)-1-deoxy-D-ribulose-5-phosphate carboxy-lyase(cyclizing) (EC 4.1.1.48), encoded by HPKB_0287 or HPKB_1215.
- prephenate + NAD(+) ⇌ NADH(2-) + CO(2) + 3-(4-hydroxyphenyl)pyruvate in the intracellular. Prephenate:NAD+ oxidoreductase(decarboxylating) (EC 1.3.1.12, 1.3.1.43, 1.3.1.52), encoded by HPKB_0028.
- 2-oxoglutarate + L-tyrosine zwitterion ⇌ 3-(4-hydroxyphenyl)pyruvate + L-glutamate in the intracellular. L-tyrosine:2-oxoglutarate aminotransferase (EC 2.6.1.1, 2.6.1.5, 2.6.1.57, 2.6.1.9), encoded by HPKB_0674.
- CO(2) + 3-(4-hydroxyphenyl)pyruvate + NADPH ⇌ NADP(+) + prephenate in the intracellular. Prephenate:NADP+ oxidoreductase(decarboxylating) (EC 1.3.1.13, 1.3.1.43), encoded by HPKB_0028.
- H(+) + NADPH + 3-Dehydroshikimate ⇌ NADP(+) + shikimate in the intracellular. Shikimate:NADP+ 3-oxidoreductase (EC 1.1.1.25, 1.1.1.282), encoded by HPKB_1184.
- H(+) + 3-phosphoshikimate + ADP ⇌ ATP + shikimate in the intracellular. ATP:shikimate 3-phosphotransferase (EC 2.7.1.71), encoded by HPKB_0165.
- 3-Dehydroshikimate + pyrroloquinoline quinol(3-) ⇌ pyrroloquinoline quinone + shikimate in the intracellular. Shikimate:pyrroloquinoline-quinone 3-oxidoreductase (EC 1.1.5.8, 1.1.99.25), encoded by HPKB_1184.
- H(+) + NADH(2-) + 3-Dehydroshikimate ⇌ shikimate + NAD(+) in the intracellular. shikimate:NAD+ 3-oxidoreductase (EC 1.1.1.-, 1.1.1.25, 1.1.1.282), encoded by HPKB_1184.
- H2O + NAD(+) + L-phenylalanine ⇌ H(+) + NADH(2-) + NH4(+) + keto-phenylpyruvate in the intracellular. L-phenylalanine:NAD+ oxidoreductase (deaminating) (EC 1.4.1.20, 1.4.1.9), encoded by HPKB_0674.
- H(+) + anthranilate + H2O + pyruvate ⇌ NH4(+) + chorismate(2-) in the intracellular. chorismate pyruvate-lyase (amino-accepting; anthranilate-forming) (EC 4.1.3.27), encoded by HPKB_1217 or HPKB_1218.
- chorismate(2-) + phosphate ⇌ 5-O-(1-carboxylatovinyl)-3-phosphonatoshikimate in the intracellular. 5-O-(1-Carboxyvinyl)-3-phosphoshikimate phosphate-lyase (chorismate-forming) (EC 4.2.3.5), encoded by HPKB_0681.
- 3-phosphoshikimate + phosphoenolpyruvate ⇌ 5-O-(1-carboxylatovinyl)-3-phosphonatoshikimate + phosphate in the intracellular. Phosphoenolpyruvate:3-phosphoshikimate 5-O-(1-carboxyvinyl)-transferase (EC 2.5.1.19), encoded by HPKB_0982.
- H(+) + anthranilate + pyruvate + L-glutamate ⇌ chorismate(2-) + L-glutamine zwitterion in the intracellular. Chorismate pyruvate-lyase (amino-accepting) (EC 4.1.3.27), encoded by HPKB_1217 or HPKB_1218.
- chorismate(2-) ⇌ prephenate in the intracellular. Chorismate pyruvatemutase (EC 5.4.99.5), encoded by HPKB_0302.
- H2O + dioxygen + L-phenylalanine ⇌ NH4(+) + keto-phenylpyruvate + hydrogen peroxide in the intracellular. L-Phenylalanine:oxygen oxidoreductase (deaminating) (EC 1.4.3.2), encoded by HPKB_0674.
- H(+) + H2O + dioxygen + L-tyrosine zwitterion ⇌ H(+) + NH4(+) + 3-(4-hydroxyphenyl)pyruvate + hydrogen peroxide in the intracellular. L-Tyrosine:oxygen oxidoreductase (deaminating) (EC 1.4.3.2), encoded by HPKB_0674.
- pyruvate + L-tyrosine zwitterion ⇌ 3-(4-hydroxyphenyl)pyruvate + L-alanine zwitterion in the intracellular. L-tyrosine:pyruvate aminotransferase (EC 2.6.1.58), encoded by HPKB_0674.
- pyruvate + L-phenylalanine ⇌ keto-phenylpyruvate + L-alanine zwitterion in the intracellular. L-phenylalanine:pyruvate aminotransferase (EC 2.6.1.58), encoded by HPKB_0674.
- 2-oxoglutarate + L-phenylalanine ⇌ keto-phenylpyruvate + L-glutamate in the intracellular. L-Phenylalanine:2-oxoglutarate aminotransferase (EC 2.6.1.1, 2.6.1.24, 2.6.1.42, 2.6.1.5, 2.6.1.57, 2.6.1.58, 2.6.1.60, 2.6.1.7, 2.6.1.9), encoded by HPKB_0674.
- H2O + L-tryptophan zwitterion ⇌ indole + L-serine in the intracellular. L-serine hydro-lyase (adding indole; L-tryptophan-forming) (EC 4.2.1.122, 4.2.1.20), encoded by HPKB_1214 or HPKB_1213.
- H2O + D-erythrose 4-phosphate(2-) + phosphoenolpyruvate ⇌ 7-phospho-2-dehydro-3-deoxy-D-arabino-heptonate + phosphate in the intracellular. Phosphoenolpyruvate:D-erythrose-4-phosphate C-(1-carboxyvinyl)transferase (phosphate hydrolysing, 2-carboxy-2-oxoethyl-forming) (EC 2.5.1.54, 4.1.2.15), encoded by HPKB_0142.
- (-)-3-dehydroquinate + phosphate ⇌ 7-phospho-2-dehydro-3-deoxy-D-arabino-heptonate in the intracellular. 2-Dehydro-3-deoxy-D-arabino-heptonate 7-phosphate phosphate-lyase (cyclyzing) (EC 4.2.3.4, 4.6.1.3), encoded by HPKB_0294.
- anthranilate + 5-phosphoribosyl diphosphate ⇌ diphosphate(3-) + N-(5-phosphonato-beta-D-ribosyl)anthranilate in the intracellular. N-(5-Phospho-D-ribosyl)anthranilate:pyrophosphate phosphoribosyl-transferase (EC 2.4.2.18), encoded by HPKB_1216.
- N-(5-phosphonato-beta-D-ribosyl)anthranilate ⇌ 1-(2-carboxylatophenylamino)-1-deoxy-D-ribulose 5-phosphate(3-) in the intracellular. N-(5-Phospho-beta-D-ribosyl)anthranilate ketol-isomerase (EC 5.3.1.24), encoded by HPKB_1215.
- H2O + 3-Dehydroshikimate ⇌ (-)-3-dehydroquinate in the intracellular. 3-Dehydroquinate hydro-lyase (EC 4.2.1.10), encoded by HPKB_0414.

Subsystem: Phenylalanine, tyrosine and tryptophan biosynthesis